UTI89 (AuReMe/MeneVal): glutaryl-CoA degradation
Organism: an organism or community that the file does not name
5 reactions and 9 genes.

reaction | equation | compartment | EC | gene rule | PMID
acetyl-CoA acetyltransferase | 2 acetyl-CoA <=> CoA + acetoacetyl-CoA | cytosol | - | (UTI89_C4430) or (UTI89_C3247) or (UTI89_C2626) or (UTI89_C2506) | -
putative enzyme | (S)-3-hydroxybutanoyl-CoA + NAD+ <=> acetoacetyl-CoA + NADH + H+ | cytosol | - | (UTI89_C2625) or (UTI89_C4431) or (UTI89_C2220) | -
hypothetical protein YdiD | glutaryl-CoA + an oxidized electron-transfer flavoprotein + H+ <=> (E)-glutaconyl-CoA + a reduced electron-transfer flavoprotein | cytosol | - | UTI89_C1894 | -
hypothetical protein YdiD | (E)-glutaconyl-CoA + H+ => CO2 + crotonyl-CoA | cytosol | - | UTI89_C1894 | -
(S)-3-hydroxybutanoyl-CoA dehydrogenase | (S)-3-hydroxybutanoyl-CoA <=> H2O + crotonyl-CoA | cytosol | - | (UTI89_C2625) or (UTI89_C4622) | -